Phenylethylamine Metabolism (SMP0484752)

Organism: Prevotella copri
Category: Metabolite Pathway / Metabolic
Propagated by homology from SMP0002041

Summary
The process of phenylethylamine metabolism starts with 2-phenylethylamine interacting with an oxygen molecule and a water molecule in the periplasmic space through a phenylethylamine oxidase. This reaction results in the release of a hydrogen peroxide, ammonium and phenylacetaldehyde. Phenylacetaldehyde is introduced into the cytosol and degraded into phenylacetate by reaction with a phenylacetaldehyde dehydrogenase. This reaction involves phenylacetaldehyde interacting with NAD, and a water molecule and then resulting in the release of NADH, and 2 hydrogen ion. Phenylacetate is then degraded. The first step involves phenylacetate interacting with an coenzyme A and an ATP driven phenylacetate-CoA ligase resulting in the release of a AMP, a diphosphate and a phenylacetyl-CoA. This resulting compound the interacts with a hydrogen ion, NADPH, and oxygen molecule through a ring 1,2-phenylacetyl-CoA epoxidase protein complex resulting in the release of a water molecule, an NADP and a 2-(1,2-epoxy-1,2-dihydrophenyl)acetyl-CoA. This compound is then metabolized by a ring 1,2 epoxyphenylacetyl-CoA isomerase resulting in a 2-oxepin-2(3H)-ylideneacetyl-CoA. This compound is then hydrolated through a oxepin-CoA hydrolase resulting in a 3-oxo-5,6-didehydrosuberyl-CoA semialdehyde. This commpound then interacts with a water molecule and NADP driven 3-oxo-5,6-dehydrosuberyl-CoA semialadehyde dehydrogenase resulting in 2 hydrogen ions, a NADPH and a 3-oxo-5,6-didehydrosuberyl-CoA. The resulting compound interacts with a coenzyme A and a 3-oxo-5,6 dehydrosuberyl-CoA thiolase resulting in an acetyl-CoA and a 2,3-didehydroadipyl-CoA. This resulting compound is the hydrated by a 2,3-dehydroadipyl-CoA hydratas resulting in a 3-hydroxyadipyl-CoA whuch is dehydrogenated through an NAD driven 3-hydroxyadipyl-CoA dehydrogenase resulting in a NADH, a hydrogen ion and a 3-oxoadipyl-CoA. The latter compound then interacts with conezyme A through a beta-ketoadipyl-CoA thiolase resulting in an acetyl-CoA and a succinyl-CoA. The succinyl-CoA is then integrated into the TCA cycle.